Lactobacillus reuteri strain 111l (Tjmoutinho/Lactobacillus): Lysine biosynthesis
Organism: Limosilactobacillus reuteri
7 reactions and 4 genes.
The model file names no subsystems; reactions are grouped by the subsystem or pathway that their identifiers have in BiGG, VMH, KEGG or MetaCyc, so a group may be only a fragment of its pathway.

1. N6-Acetyl-LL-2,6-diaminoheptanedioate amidohydrolase, EC 3.5.1.47
   H2O + N-acetyl-LL-2,6-diaminopimelate <-> Acetate + LL-2,6-Diaminopimelate  (cytosol)
   Genes: 1598_._331_._peg_._1417

2. LL-2,6-Diaminoheptanedioate 2-epimerase, EC 5.1.1.7
   LL-2,6-Diaminopimelate <-> meso-2,6-Diaminopimelate  (cytosol)
   Genes: 1598_._331_._peg_._1413

3. meso-2,6-diaminoheptanedioate carboxy-lyase (L-lysine-forming), EC 4.1.1.20
   H+ + meso-2,6-Diaminopimelate <-> CO2 + L-Lysine  (cytosol)
   Genes: 1598_._331_._peg_._1415

4. UDP-N-acetylmuramoyl-L-alanyl-D-glutamate:(L)-meso-2,6-diaminoheptanedioate gamma-ligase (ADP-forming), EC 6.3.2.13
   ATP + meso-2,6-Diaminopimelate + UDP-N-acetylmuramoyl-L-alanyl-D-glutamate -> ADP + Phosphate + H+ + UDP-N-acetylmuramoyl-L-alanyl-D-gamma-glutamyl-meso-2-6-diaminopimelate  (cytosol)

5. UDP-N-acetylmuramoyl-L-alanyl-D-glutamyl-meso-2,6-diaminoheptanedioate:D-alanyl-D-alanine ligase(ADP-forming), EC 6.3.2.10, 6.3.2.15
   ATP + Ala-Ala + UDP-N-acetylmuramoyl-L-alanyl-D-gamma-glutamyl-meso-2-6-diaminopimelate -> ADP + Phosphate + H+ + UDP-N-acetylmuramoyl-L-alanyl-D-glutamyl-6-carboxy-L-lysyl-D-alanyl- D-alanine  (cytosol)

6. rxn03012, EC 3.5.99.-
   L-2-Amino-6-oxopimelate -> H2O + H+ + tetrahydrodipicolinate  (cytosol)

7. Acetyl-CoA:L-2,3,4,5-tetrahydrodipicolinate N2-acetyltransferase, EC 2.3.1.89
   H2O + Acetyl-CoA + tetrahydrodipicolinate <-> CoA + L-2-Acetamido-6-oxopimelate  (cytosol)
   Genes: 1598_._331_._peg_._1416